AGORA2 Escherichia coli KD2: Glyoxylate and dicarboxylate metabolism
Organism: Escherichia coli KD2
22 reactions and 46 genes.

reaction | equation | compartment | EC | gene rule | PMID
2-Hydroxy-3-oxoadipate glyoxylate-lyase (carboxylating) | 2-Hydroxy-3-oxoadipate + CO2 <-> 2-Oxoglutarate + glyoxylate + H+ | cytosol | - | ECKD2_RS03065 or WP_001328562.1 | -
glyoxalate carboligase | 2 glyoxylate + H+ -> 2-Hydroxy-3-oxopropanoate + CO2 | cytosol | 4.1.1.47 | ECKD2_RS20930 or WP_001309310.1 | -
hydroxypyruvate isomerase | 3-hydroxypyruvate <-> 2-Hydroxy-3-oxopropanoate | cytosol | 5.3.1.22 | ECKD2_RS20935 or ECKD2_RS05145 or WP_000943556.1 | -
tartronate semialdehyde reductase irreversible | 2-Hydroxy-3-oxopropanoate + H+ + NADH -> D-glycerate + NAD+ | cytosol | - | (WP_001445831.1 or ECKD2_RS20940 or WP_000765853.1 or ECKD2_RS07325) or (ECKD2_RS20940 or WP_001445831.1 or ECKD2_RS07325 or WP_000765853.1) | -
Glycerate Kinase | ATP + D-glycerate -> D-Glycerate 2-phosphate + ADP + H+ | cytosol | 2.7.1.165, 2.7.1.31 | WP_001302086.1 or ECKD2_RS01195 or ECKD2_RS03725 | -
tartronate semialdehyde reductase, NADP | 2-Hydroxy-3-oxopropanoate + H+ + NADPH <-> D-glycerate + NADP+ | cytosol | 1.1.1.60 | (ECKD2_RS07325 or WP_000765853.1 or ECKD2_RS20940 or WP_001445831.1) or (WP_000765853.1 or ECKD2_RS07325 or WP_001445831.1 or ECKD2_RS20940) | -
Glyoxylate Oxidase | glyoxylate + H2O + NAD+ -> 2 H+ + NADH + oxalate(2-) | cytosol | - | WP_000115969.1 or WP_001075661.1 or WP_001328443.1 or WP_000153502.1 or WP_000138629.1 | -
Formyl-CoA transferase | formyl-CoA(4-) + H+ + oxalate(2-) -> Formate + oxalyl-CoA | cytosol | 2.8.3.16 | WP_000106753.1 | -
Formate Dehydrogenase | Formate + NAD+ -> CO2 + NADH | cytosol | 1.2.1.2 | ECKD2_RS18495 or (ECKD2_RS18505 or ECKD2_RS18510) or ECKD2_RS18500 or ECKD2_RS18365 or (ECKD2_RS00565 or ECKD2_RS00560) or ECKD2_RS00550 or ECKD2_RS00555 or ECKD2_RS00570 | -
Glyoxylate synthase, reversible | CoA + H+ + L-malate <-> Acetyl-CoA + glyoxylate + H2O | cytosol | 2.3.3.9 | 752784.3.3067_44.peg or 752784.3.3368_45.peg | -
Glycolaldehyde Dehydrogenase | glycolaldehyde + H2O + NAD+ -> glycolate + 2 H+ + NADH | cytosol | 1.2.1.21 | ECKD2_RS21420 | -
Glycolate oxidase | glycolate + O2 -> glyoxylate + Hydrogen peroxide | cytosol | 1.1.3.15 | ECKD2_RS06580 and unknown gene | -
Glycolate oxidase | glycolate + Ubiquinone-8 -> glyoxylate + Ubiquinol-8 | cytosol | 1.1.3.15 | ECKD2_RS06575 and ECKD2_RS06580 and ECKD2_RS06570 | -
Glycolate oxidase | glycolate + Menaquinone 8 -> glyoxylate + Menaquinol 8 | cytosol | 1.1.3.15 | ECKD2_RS06570 and ECKD2_RS06580 and ECKD2_RS06575 | -
Glycolate oxidase | 2-Demethylmenaquinone 8 + glycolate -> 2-Demethylmenaquinol 8 + glyoxylate | cytosol | 1.1.3.15 | ECKD2_RS06575 and ECKD2_RS06580 and ECKD2_RS06570 | -
Glycoaldehyde:CO2 ligase | CO2 + glycolaldehyde -> H+ + 3-hydroxypyruvate | cytosol | 4.1.1.40 | WP_000843780.1 or ECKD2_RS18330 | -
lacaldehyde reductase (S-propane-1,2-diol forming) | H+ + (S)-lactaldehyde + NADH <-> (S)-propane-1,2-diol + NAD+ | cytosol | 1.1.1.77 | (ECKD2_RS05485 or WP_000013588.1) or (ECKD2_RS05485 or WP_000013588.1) | -
Phosphoglycolate Phosphatase | 2-phosphonatoglycolate(3-) + H2O -> glycolate + phosphate | cytosol | 3.1.3.18 | ECKD2_RS12140 or WP_001031735.1 | -
(R,R)-tartrate carboxy-lyase (D-glycerate-forming), irreversible | H+ + L-tartrate -> CO2 + D-glycerate | cytosol | - | ECKD2_RS22190 and ECKD2_RS22190 | -
L(+)-tartrate dehydratase | L-tartrate -> H2O + Oxaloacetate | cytosol | 4.2.1.32 | ECKD2_RS07035 or ECKD2_RS07030 | -
tartrate dehydrogenase | NAD+ + L-tartrate <-> H+ + NADH + Oxaloglycolate | cytosol | 1.1.1.93 | (ECKD2_RS22190 and ECKD2_RS22190) or (WP_000978487.1 or ECKD2_RS22190) | -
meso-Tartaric acid:NAD+ oxidoreductase | NAD+ + meso-Tartrate <-> H+ + NADH + Oxaloglycolate | cytosol | 1.1.1.93 | (ECKD2_RS22190 and ECKD2_RS22190) or (WP_000978487.1 or ECKD2_RS22190) | -

Genes: ECKD2_RS03065, WP_001328562.1, ECKD2_RS18495, ECKD2_RS18505, ECKD2_RS18510, ECKD2_RS18500, ECKD2_RS18365, ECKD2_RS00565, ECKD2_RS00560, ECKD2_RS00550, ECKD2_RS00555, ECKD2_RS00570, WP_000106753.1, ECKD2_RS21420, WP_000843780.1, ECKD2_RS18330, ECKD2_RS20930, WP_001309310.1, WP_000115969.1, WP_001075661.1, WP_001328443.1, WP_000153502.1, WP_000138629.1, 752784.3.3067_44.peg, 752784.3.3368_45.peg, WP_001302086.1, ECKD2_RS01195, ECKD2_RS03725, ECKD2_RS06580, ECKD2_RS06575, ECKD2_RS06570, ECKD2_RS20935, ECKD2_RS05145, WP_000943556.1, ECKD2_RS05485, WP_000013588.1, ECKD2_RS12140, WP_001031735.1, ECKD2_RS22190, ECKD2_RS07035, ECKD2_RS07030, WP_000978487.1, WP_001445831.1, ECKD2_RS20940, WP_000765853.1, ECKD2_RS07325